universe_gramneg (cdanielmachado/carveme): Fructose and mannose metabolism
Organism: an organism or community that the file does not name
11 reactions.
The model file names no subsystems; reactions are grouped by the subsystem or pathway that their identifiers have in BiGG, VMH, KEGG or MetaCyc, so a group may be only a fragment of its pathway.

1. A6PAG
   ATP + D-Galactose → ADP + D-Galactose 6-phosphate + H+  (cytosol)

2. A6PAG2
   ATP + Beta D-Galactose → ADP + D-Galactose 6-phosphate + H+  (cytosol)

3. ABFPT2
   ATP + Beta-D-fructose → ADP + D-Fructose 6-phosphate + H+  (cytosol)

4. CD6P
   CTP + D-Fructose 6-phosphate → CDP + D-Fructose 1,6-bisphosphate + H+  (cytosol)

5. ID6P
   D-Fructose 6-phosphate + ITP → D-Fructose 1,6-bisphosphate + H+ + IDP  (cytosol)

6. UTP:D-fructose-6-phosphate 1-phosphotransferase EC:2.7.1.11
   D-Fructose 6-phosphate + UTP → D-Fructose 1,6-bisphosphate + H+ + UDP  (cytosol)

7. DGAK
   Alpha D-glucose → D-Fructose  (cytosol)

8. D Fructose 1 phosphate D glyceraldehyde 3 phosphate lyase, EC 4.1.2.13
   D-Fructose 1-phosphate ⇌ Dihydroxyacetone phosphate + D-Glyceraldehyde  (cytosol)

9. Mannose 1 phosphate guanylyltransferase, EC 2.7.7.13
   GTP + H+ + D-Mannose 1-phosphate → GDP-D-mannose + Diphosphate  (cytosol)

10. L-rhamnose transport via proton symport
   H+ [extracellular space] + L-Rhamnose [extracellular space] → H+ [cytosol] + L-Rhamnose [cytosol]

11. D sorbitol dehydrogenase  D fructose producing, EC 1.1.1.14, 1.1.1.15
   NAD+ + D-Sorbitol → D-Fructose + H+ + NADH  (cytosol)